Glycerolipid metabolism in Erwinia amylovora (strain CFBP1430)
Subsystem of Path2Models BMID000000140828, a genome-scale metabolic model of Erwinia amylovora (strain CFBP1430). It holds 8 reactions and 14 genes.
The model assigns no subsystems; reactions are grouped by the KEGG pathway of their KEGG reaction, so a group may be only a fragment of its pathway. Arrows are two-way because the pipeline did not curate directions.

reaction | equation | compartment | EC | gene rule | PMID
MNXR2756_i: ATP:(R)-glycerate 3-phosphotransferase | H(+) + 3-phospho-D-glycerate + ADP <=> D-glycerate + ATP | intracellular | 2.7.1.31 | EAMY_0732 or MetaCyc_GCM3_763_MONOMER | -
MNXR2740_i: D-Glyceraldehyde:NAD+ oxidoreductase | H2O + D-glyceraldehyde + NAD(+) <=> 2 H(+) + NADH(2-) + D-glycerate | intracellular | 1.2.1.3 | EAMY_2114 or MetaCyc_GCM3_1457_MONOMER | -
MNXR7806_i: acyl-CoA:1-acyl-sn-glycerol-3-phosphate 2-O-acyltransferase | a 1,2-diacylglycerol-3-phosphate + CoA <=> 1-acyl-sn-glycerol 3-phosphate + acyl-CoA | intracellular | 2.3.1.51 | EAMY_0460 or MetaCyc_GCM3_489_MONOMER | -
MNXR6027_i: acyl-CoA:sn-glycerol-3-phosphate 1-O-acyltransferase | CoA + 1-acyl-sn-glycerol 3-phosphate <=> acyl-CoA + sn-glycerol 3-phosphate(2-) | intracellular | 2.3.1.15 | EAMY_0420 or EAMY_1471 or EAMY_3329 or MetaCyc_GCM3_3395_MONOMER | -
MNXR2771_i: ATP:glycerol 3-phosphotransferase | H(+) + sn-glycerol 3-phosphate(2-) + ADP <=> ATP + alditol | intracellular | 2.7.1.30 | EAMY_0127 or MetaCyc_GCM3_128_MONOMER | -
MNXR2452_i: sn-glycerol-3-phosphate phosphohydrolase | H2O + sn-glycerol 3-phosphate(2-) <=> alditol + phosphate | intracellular | 3.1.3.21 | EAMY_0127 | -
MNXR1417_i: ATP:1,2-diacylglycerol 3-phosphotransferase | H(+) + a 1,2-diacylglycerol-3-phosphate + ADP <=> ATP + 1,2-diacyl-sn-glycerol | intracellular | 2.7.1.107 | EAMY_3328 or MetaCyc_GCM3_3394_MONOMER | -
MNXR4097_i: 1,2-diacyl-sn-glycerol 3-phosphate phosphohydrolase | 1,2-diacyl-sn-glycerol + phosphate <=> a 1,2-diacylglycerol-3-phosphate + H2O | intracellular | 3.1.3.4, 3.1.3.81 | EAMY_3328 | -

Genes: EAMY_0732, MetaCyc_GCM3_763_MONOMER, EAMY_0460, MetaCyc_GCM3_489_MONOMER, EAMY_0420, EAMY_1471, EAMY_3329, MetaCyc_GCM3_3395_MONOMER, EAMY_0127, MetaCyc_GCM3_128_MONOMER, EAMY_2114, MetaCyc_GCM3_1457_MONOMER, EAMY_3328, MetaCyc_GCM3_3394_MONOMER